UTP and CTP de novo biosynthesis in an organism or community that the file does not name
Subsystem of Leptolyngbya_sp.O-77 (paromita98/RECONSTRUCTION-OF-GENOME-SCALE-METABOLIC-MODEL), a genome-scale metabolic model of an organism or community that the file does not name. It holds 15 reactions and 3 genes.

reaction | equation | compartment | EC | gene rule | PMID
rxn00107_c0: ATP:2'-deoxy-5-hydroxymethylcytidine-5'-diphosphate phosphotransferase | ATP + 2'-Deoxy-5-hydroxymethylcytidine-5'-diphosphate ⇌ ADP + 2'-Deoxy-5-hydroxymethylcytidine-5'-triphosphate | cytosol | 2.7.4.6 | NZ_AP017367_1_3969967_3969521 | -
rxn00117_c0: ATP:UDP phosphotransferase | ATP + UDP ⇌ ADP + UTP | cytosol | 2.7.4.6 | NZ_AP017367_1_3969967_3969521 | -
rxn00119_c0: ATP:UMP phosphotransferase | H+ + ATP + UMP ⇌ ADP + UDP | cytosol | 2.7.4.22, 2.7.4.14, 2.7.4.5 | NZ_AP017367_1_1780732_1780001 | -
rxn00237_c0: ATP:GDP phosphotransferase | ATP + GDP ⇌ ADP + GTP | cytosol | 2.7.4.6 | NZ_AP017367_1_3969967_3969521 | -
rxn00238_c0: ATP:nucleoside-diphosphate phosphotransferase | ATP + NDP ⇌ ADP + NTP | cytosol | 2.7.4.6 | NZ_AP017367_1_3969967_3969521 | -
rxn00364_c0: ATP:CMP phosphotransferase | H+ + ATP + CMP → ADP + CDP | cytosol | 2.7.4.14, 2.7.4.25 | NZ_AP017367_1_1780732_1780001 or NZ_AP017367_1_3356879_3358483 | -
rxn00409_c0: ATP:CDP phosphotransferase | ATP + CDP ⇌ ADP + CTP | cytosol | 2.7.4.6 | NZ_AP017367_1_3969967_3969521 | -
rxn00515_c0: ATP:IDP phosphotransferase | ATP + IDP ⇌ ADP + ITP | cytosol | 2.7.4.6 | NZ_AP017367_1_3969967_3969521 | -
rxn00839_c0: ATP:dADP phosphotransferase | ATP + dADP ⇌ ADP + dATP | cytosol | 2.7.4.6 | NZ_AP017367_1_3969967_3969521 | -
rxn01219_c0: ATP:dCMP phosphotransferase | H+ + ATP + dCMP ⇌ ADP + dCDP | cytosol | 2.7.4.14, 2.7.4.25 | NZ_AP017367_1_1780732_1780001 or NZ_AP017367_1_3356879_3358483 | -
rxn01673_c0: ATP:dCDP phosphotransferase | ATP + dCDP ⇌ ADP + dCTP | cytosol | 2.7.4.6 | NZ_AP017367_1_3969967_3969521 | -
rxn01353_c0: ATP:dGDP phosphotransferase | ATP + dGDP ⇌ ADP + dGTP | cytosol | 2.7.4.6 | NZ_AP017367_1_3969967_3969521 | -
rxn01512_c0: ATP:dTDP phosphotransferase | ATP + dTDP ⇌ ADP + TTP | cytosol | 2.7.4.6 | NZ_AP017367_1_3969967_3969521 | -
rxn01678_c0: ATP:dUDP phosphotransferase | ATP + dUDP ⇌ ADP + dUTP | cytosol | 2.7.4.6 | NZ_AP017367_1_3969967_3969521 | -
rxn02517_c0: ATP:dIDP phosphotransferase | ATP + dIDP ⇌ ADP + dITP | cytosol | 2.7.4.6 | NZ_AP017367_1_3969967_3969521 | -

Genes: NZ_AP017367_1_3969967_3969521, NZ_AP017367_1_1780732_1780001, NZ_AP017367_1_3356879_3358483